Terpenoid backbone biosynthesis in Gardnerella vaginalis
Subsystem of 2702.348 (emmamglass/Gardnerella-Interactions), a genome-scale metabolic model of Gardnerella vaginalis. It holds 13 reactions and 11 genes.
The model file names no subsystems; reactions are grouped by the subsystem or pathway that their identifiers have in BiGG, VMH, KEGG or MetaCyc, so a group may be only a fragment of its pathway.
The model names genes by KEGG entries, such as azz:DEW08_08080. These are probably homologs, not this organism's own genes.

1. (E)-4-hydroxy-3-methylbut-2-en-1-yl-diphosphate:oxidized ferredoxin, EC 1.17.7.1
   2-C-methyl-D-erythritol2-4-cyclodiphosphate + 2 Reducedferredoxin + 2 H+ <-> 1-Hydroxy-2-methyl-2-butenyl 4-diphosphate + 2 Oxidizedferredoxin + H2O  (cytosol)
   Genes: azz:DEW08_08080

2. (E)-4-hydroxy-3-methylbut-2-en-1-yl diphosphate reductase, EC 1.17.1.2
   NADH + H+ + 1-Hydroxy-2-methyl-2-butenyl 4-diphosphate -> H2O + NAD + DMAPP  (cytosol)
   Genes: piv:NCTC13079_00754 or sth:STH1670

3. (2E,6E)-farnesyl diphosphate synthetase, EC 2.5.1.1
   DMAPP + Isopentenyldiphosphate -> PPi + H+ + Geranyldiphosphate  (cytosol)
   Genes: lmu:LBLM1_03510

4. (2E,6E)-farnesyl diphosphate synthase, EC 2.5.1.10
   Isopentenyldiphosphate + Geranyldiphosphate -> Farnesyldiphosphate + PPi + H+  (cytosol)
   Genes: lmu:LBLM1_03510

5. Trans,Trans-Farnesyl-Diphosphate:Isopentenyl-Diphosphate Farnesyltranstransferase, EC 2.5.1.29
   Isopentenyldiphosphate + Farnesyldiphosphate -> Geranylgeranyl diphosphate + PPi + H+  (cytosol)
   Genes: lmu:LBLM1_03510

6. Heppp Synthase, EC 2.5.1.30
   4 Isopentenyldiphosphate + Farnesyldiphosphate -> all-trans-Heptaprenyl diphosphate + 4 PPi + 4 H+  (cytosol)
   Genes: lru:HMPREF0538_20140

7. Isopentenylpyrophosphate Isomerase, EC 5.3.3.2
   Isopentenyldiphosphate <-> DMAPP  (cytosol)
   Genes: lrt:LRI_1057

8. (E)-4-hydroxy-3-methylbut-2-en-1-yl diphosphate reductase, EC 1.17.1.2
   NADPH + H+ + 1-Hydroxy-2-methyl-2-butenyl 4-diphosphate -> H2O + NADP + Isopentenyldiphosphate  (cytosol)
   Genes: piv:NCTC13079_00754 or sth:STH1670

9. Di-Trans,Poly-Cis-Decaprenyl-Diphosphate:Isopentenyl-Diphosphate, EC 2.5.1.31
   trans,trans,cis-Geranylgeranyl diphosphate + 7 Isopentenyldiphosphate -> Bactoprenyl diphosphate + 7 PPi + 7 H+  (cytosol)
   Genes: lor:AYI71_00675

10. Hydroxymethylglutaryl-Coa Reductase, EC 1.1.1.88
   Mevalonic acid + 2 NAD + CoA <-> HMG-CoA + 2 NADH + 2 H+  (cytosol)
   Genes: lor:AYI71_00910

11. Cdp-Me Kinase, EC 2.7.1.148
   4--cytidine5-diphospho-2-C-methyl-D-erythritol + ATP <-> 2-phospho-4--cytidine5-diphospho-2-C-methyl-D-erythritol + ADP + H+  (cytosol)
   Genes: lrt:LRI_1740

12. Atp:(R)-5-Phosphomevalonate Phosphotransferase, EC 2.7.4.2
   5-phosphomevalonate + ATP + H+ <-> ADP + 5-diphosphomevalonate  (cytosol)
   Genes: lru:HMPREF0538_22182

13. Atp:(R)-5-Diphosphomevalonate Carboxy-Lyase (Adding Atp; Isopentenyl-Diphosphate-Forming), EC 4.1.1.33
   5-diphosphomevalonate + ATP -> Isopentenyldiphosphate + ADP + Phosphate + CO2  (cytosol)
   Genes: lrt:LRI_1055